# Aminobenzoate degradation - Pseudomonas aeruginosa B136-33
KEGG pathway psg00627
Organism: Pseudomonas aeruginosa B136-33 (Prokaryotes > Bacteria > other Gammaproteobacteria > Pseudomonas)
Genes are placed on KEGG's reference pathway by orthology. The organism may not use every step.
Class: Metabolism > Xenobiotics biodegradation and metabolism

Anthranilate degradation, anthranilate => catechol (module M00637, complete in this genome):
1. Anthranilate => Catechol. Anthranilate + Oxygen + NADH + H+ <=> Catechol + Ammonia + CO2 + NAD+ (R00823, EC 1.14.12.1). Catalysed by anthranilate 1,2-dioxygenase (deaminating, decarboxylating) large subunit: G655_12465; anthranilate 1,2-dioxygenase (deaminating, decarboxylating) small subunit: G655_12460; anthranilate 1,2-dioxygenase reductase component: antC (G655_12455). Alternatively: Anthranilate + Oxygen + NADPH + H+ <=> Catechol + Ammonia + CO2 + NADP+ (R00825, EC 1.14.12.1). Catalysed by anthranilate 1,2-dioxygenase (deaminating, decarboxylating) large subunit: G655_12465; anthranilate 1,2-dioxygenase (deaminating, decarboxylating) small subunit: G655_12460; anthranilate 1,2-dioxygenase reductase component: antC.

Further reactions:
  Benzoyl phosphate => Benzoate. Benzoyl phosphate + H2O <=> Benzoate + Orthophosphate (R01421, EC 3.6.1.7). Catalysed by acylphosphatase: G655_20575.
  Vanillate => 3,4-Dihydroxybenzoate. Vanillate + Oxygen + NADH + H+ <=> 3,4-Dihydroxybenzoate + NAD+ + H2O + Formaldehyde (R05274, EC 1.14.13.82). Catalysed by vanillate monooxygenase: G655_25860; vanillate monooxygenase ferredoxin subunit: G655_25865.
  4-Hydroxyphenylglyoxylate => 4-Hydroxybenzaldehyde. 4-Hydroxyphenylglyoxylate <=> 4-Hydroxybenzaldehyde + CO2 (R02672, EC 4.1.1.7). Catalysed by benzoylformate decarboxylase: G655_25845.
  alpha-Oxo-benzeneacetic acid => Benzaldehyde. alpha-Oxo-benzeneacetic acid <=> Benzaldehyde + CO2 (R01764, EC 4.1.1.7). Catalysed by benzoylformate decarboxylase: G655_25845.
  Phenol => 4-Hydroxybenzoate. 4-Hydroxybenzoate <=> Phenol + CO2 (R01238, EC 4.1.1.61). Catalysed by flavin prenyltransferase: G655_04585.
  Crotonoyl-CoA => (S)-3-Hydroxybutanoyl-CoA. (S)-3-Hydroxybutanoyl-CoA <=> Crotonoyl-CoA + H2O (R03026, EC 4.2.1.17). Catalysed by enoyl-CoA hydratase: G655_06840, G655_17065.
  Thiobenzamide => Thiobenzamide S-oxide. Thiobenzamide + Oxygen + NADPH + H+ <=> Thiobenzamide S-oxide + NADP+ + H2O (R07836, EC 1.14.13.-). Catalysed by monooxygenase: G655_13975, G655_19155.
  Thiobenzamide S-oxide => Thiobenzamide S,S-dioxide. Thiobenzamide S-oxide + NADPH + H+ + Oxygen <=> Thiobenzamide S,S-dioxide + NADP+ + H2O (R07837, EC 1.14.13.-). Catalysed by monooxygenase: G655_13975, G655_19155.
  Benzamide => Benzoate. Benzamide + H2O <=> Benzoate + Ammonia (R05590, EC 3.5.1.4). Catalysed by amidase: G655_03890, amiE (G655_07930), G655_21840, G655_22330.

Modules complete in this genome:
  Anthranilate degradation, anthranilate => catechol (M00637)
